Tryptophan metabolism - Myroides sp. JBRI-B21084
KEGG pathway mcla00380
Organism: Myroides sp. JBRI-B21084 (Prokaryotes > Bacteria > Bacteroidota > Myroides)
Derived from the reference map by orthology, which does not show that the pathway is active here.
Class: Metabolism > Amino acid metabolism

[Tryptophan metabolism, tryptophan => kynurenine => 2-aminomuconate (module M00038, partly present)]
1) L-Tryptophan => L-Formylkynurenine. L-Tryptophan + Oxygen <=> L-Formylkynurenine (R00678, EC 1.13.11.11). Catalysed by tryptophan 2,3-dioxygenase: P3875_09975.
2) L-Formylkynurenine => L-Kynurenine. Reaction R01959. No gene is listed for this step.
3) L-Kynurenine => 3-Hydroxy-L-kynurenine. L-Kynurenine + Oxygen + NADPH + H+ <=> 3-Hydroxy-L-kynurenine + NADP+ + H2O (R01960, EC 1.14.13.9). Catalysed by kynurenine 3-monooxygenase: P3875_03910.
4) 3-Hydroxy-L-kynurenine => 3-Hydroxyanthranilate. 3-Hydroxy-L-kynurenine + H2O <=> 3-Hydroxyanthranilate + L-Alanine (R02668, EC 3.7.1.3). Catalysed by kynureninase: kynU (P3875_07505).
5) 3-Hydroxyanthranilate => 2-Amino-3-carboxymuconate semialdehyde. 3-Hydroxyanthranilate + Oxygen <=> 2-Amino-3-carboxymuconate semialdehyde (R02665, EC 1.13.11.6). Catalysed by 3-hydroxyanthranilate 3,4-dioxygenase: P3875_08860.
6) 2-Amino-3-carboxymuconate semialdehyde => 2-Aminomuconate semialdehyde. Reaction R04323. No gene is listed for this step.
7) 2-Aminomuconate semialdehyde => 2-Aminomuconate. Reaction R03889. No gene is listed for this step.

[Further reactions]
* 3-Hydroxyanthranilate => Cinnavalininate. 2 3-Hydroxyanthranilate + 4 Oxygen <=> Cinnavalininate + 2 Superoxide + 2 Hydrogen peroxide + 2 H+ (R02670, EC 1.11.1.21). Catalysed by catalase-peroxidase: katG (P3875_11665).
* 3-Indoleacetonitrile => Indole-3-acetate. 3-Indoleacetonitrile + 2 H2O <=> Indole-3-acetate + Ammonia (R03093, EC 3.5.5.1). Catalysed by nitrilase: P3875_08090.
* L-Formylkynurenine => Formylanthranilate. L-Formylkynurenine + H2O <=> Formylanthranilate + L-Alanine (R03936, EC 3.7.1.3). Catalysed by kynureninase: kynU.
* L-Kynurenine => Anthranilate. L-Kynurenine + H2O <=> Anthranilate + L-Alanine (R00987, EC 3.7.1.3). Catalysed by kynureninase: kynU.
* 2-Oxoadipate => Glutaryl-CoA. 2-Oxoadipate + CoA + NAD+ <=> Glutaryl-CoA + CO2 + NADH + H+ (R01933, EC 1.2.1.-). Catalysed by dihydrolipoyl dehydrogenase: lpdA (P3875_04325), lpdA (P3875_07310); 2-oxoglutarate dehydrogenase E2 component (dihydrolipoamide succinyltransferase): odhB (P3875_01075), P3875_07615.
* Glutaryl-CoA => Crotonoyl-CoA. Glutaryl-CoA + Electron-transferring flavoprotein <=> Crotonoyl-CoA + Reduced electron-transferring flavoprotein + CO2 (R02488, EC 1.3.8.6). Catalysed by glutaryl-CoA dehydrogenase: P3875_03235.
* Acetoacetyl-CoA => Acetyl-CoA. 2 Acetyl-CoA <=> CoA + Acetoacetyl-CoA (R00238, EC 2.3.1.9). Catalysed by acetyl-CoA C-acetyltransferase: P3875_02020.
